36809.583 (emmamglass/ProbioticsAndWomensHealth): Polycyclic aromatic hydrocarbon degradation
Organism: Mycobacteroides abscessus
3 reactions and 4 genes.
The model file names no subsystems; reactions are grouped by the subsystem or pathway that their identifiers have in BiGG, VMH, KEGG or MetaCyc, so a group may be only a fragment of its pathway.
Identifiers like pig:EGT29_00785 are KEGG genes, often of other species, which seem to stand in for this genome's matching genes.

1. 1-Hydroxy-2-Naphthoate,Nadh:Oxygen Oxidoreductase (2-Hydroxylating, Decarboxylating) (rxn03906_c), EC 1.14.13.1, 1.14.13.135
   1-Hydroxy-2-naphthoate + NADH + O2 + 2 H+ → H2O + NAD + CO2 + 1,2-Naphthalenediol  (cytosol)
   Genes: pig:EGT29_00785 or mab:MAB_3330

2. R09227 (rxn16089_c), EC 1.14.12.-
   Phthalate + NADH + O2 + H+ → Phthalate 3,4-cis-dihydrodiol + NAD  (cytosol)
   Genes: msp:Mspyr1_01440

3. Phthalate,NADH:oxygen oxidoreductase (4,5-hydroxylating) (rxn02593_c), EC 1.14.12.7
   Phthalate + NADH + O2 + H+ → Phthalate-4,5-cis-dihydrodiol + NAD  (cytosol)
   Genes: masw:AM586_27430